One subsystem of 359786.13 (emmamglass/PATHGENN), a genome-scale metabolic model of Staphylococcus aureus subsp. aureus JH9: 3 reactions and 4 genes.
The model file names no subsystems; reactions are grouped by the subsystem or pathway that their identifiers have in BiGG, VMH, KEGG or MetaCyc, so a group may be only a fragment of its pathway.
Gene identifiers with a prefix, such as metz:METMT2_0819, appear to be sequence matches in KEGG and can belong to other species.

1. UDP-N-acetylmuramate:L-alanine ligase (ADP-forming), EC 6.3.2.8
   ATP + L-Alanine + UDP-MurNAc => ADP + Phosphate + H+ + UDP-N-acetylmuramoyl-L-alanine  (cytosol)
   Genes: metz:METMT2_0819 or sau:SA1561

2. UDP-N-acetylmuramoyl-L-alanine:D-glutamate ligase(ADP-forming), EC 6.3.2.9
   UDP-N-acetylmuramoyl-L-alanine + D-Glutamate + ATP => UDP-N-acetylmuramoyl-L-alanyl-D-glutamate + ADP + Phosphate + H+  (cytosol)
   Genes: sau:SA1026

3. Glutamate Racemase, EC 5.1.1.3
   L-Glutamate <=> D-Glutamate  (cytosol)
   Genes: sau:SA0997

Genes: sau:SA1026, metz:METMT2_0819, sau:SA1561, sau:SA0997

Subsystem: D-Glutamine and D-glutamate metabolism